One subsystem of 471876.6 (emmamglass/Bacterial_Pathogens_GENRE_Database), a genome-scale metabolic model of Streptococcus pyogenes NZ131: 3 reactions and 9 genes.
The model file names no subsystems; reactions are grouped by the subsystem or pathway that their identifiers have in BiGG, VMH, KEGG or MetaCyc, so a group may be only a fragment of its pathway.
Identifiers like ctc:CTC_01706 are KEGG genes, often of other species, which seem to stand in for this genome's matching genes.

- Carbamate + ATP <-> ADP + Carbamoylphosphate in the cytosol. ATP:carbamate phosphotransferase (EC 2.7.2.2), encoded by ctc:CTC_01706 or haxi:HAALTHF_04080n or spy:SPy_0833 or spb:M28_Spy1208 or soz:Spy49_0654.
- 2 NO + AH2 <-> Nitrous oxide + H2O + A in the cytosol. Nitrous-Oxide:Ferricytochrome-C Oxidoreductase (EC 1.7.2.5), encoded by scv:A4G25_02215 or tam:Theam_1825.
- Ethylnitronate + O2 + H+ + FMNH2 <-> Nitrite + H2O + FMN + Acetaldehyde in the cytosol. ethylnitronate:oxygen 2-oxidoreductase (nitrite-forming) (EC 1.13.12.16), encoded by abut:Ami103574_14870 or amij:EQM06_11510.

Subsystem: Nitrogen metabolism